diethylphosphate degradation in Enterobacter hormaechei
Subsystem of Enterobacter-Hormaechei (paromita98/RECONSTRUCTION-OF-GENOME-SCALE-METABOLIC-MODEL), a genome-scale metabolic model of Enterobacter hormaechei. It holds 5 reactions and 4 genes.

- H2O + Glycerone-phosphate → Phosphate + Glycerone in the cytosol. Glycerone phosphate phosphohydrolase (alkaline optimum) (EC 3.1.3.2), encoded by NZ_CP035385_1_1630625_1631854 or NZ_CP035385_1_1901145_1899475 or NZ_CP035385_1_328293_329003 or NZ_CP035385_1_3691424_3690705.
- H2O + Thiamine phosphate → Phosphate + Thiamin in the cytosol. thiamin monophosphate phosphohydrolase (EC 3.1.3.2), encoded by NZ_CP035385_1_1630625_1631854 or NZ_CP035385_1_1901145_1899475 or NZ_CP035385_1_328293_329003 or NZ_CP035385_1_3691424_3690705.
- H2O + 4-Nitrophenyl phosphate → Phosphate + PNP in the cytosol. 4-Nitrophenyl phosphate phosphohydrolase (EC 3.1.3.2), encoded by NZ_CP035385_1_1630625_1631854 or NZ_CP035385_1_1901145_1899475 or NZ_CP035385_1_328293_329003 or NZ_CP035385_1_3691424_3690705.
- 3 H2O + 7,8-Dihydroneopterin 3'-triphosphate → 3 Phosphate + 2 H+ + Dihydroneopterin in the cytosol. 2-Amino-4-hydroxy-6-(erythro-1,2,3-trihydroxypropyl) dihydropteridine triphosphate phosphohydrolase (alkaline optimum) (EC 3.1.3.2, 3.1.3.1), encoded by NZ_CP035385_1_1630625_1631854 or NZ_CP035385_1_1901145_1899475 or NZ_CP035385_1_328293_329003 or NZ_CP035385_1_3691424_3690705.
- H2O + ethylphosphate → Phosphate + Ethanol in the cytosol. alkaline phosphatase (EC 3.1.3.2, 3.1.3.1), encoded by NZ_CP035385_1_1630625_1631854 or NZ_CP035385_1_1901145_1899475 or NZ_CP035385_1_328293_329003 or NZ_CP035385_1_3691424_3690705.

Genes: NZ_CP035385_1_1630625_1631854, NZ_CP035385_1_1901145_1899475, NZ_CP035385_1_328293_329003, NZ_CP035385_1_3691424_3690705